One subsystem of Path2Models BMID000000142237, a genome-scale metabolic model of Tetrapisispora phaffii (strain ATCC 24235 / CBS 4417 / NBRC 1672 / NRRL Y-8282 / UCD 70-5): 5 reactions and 5 genes.
The model assigns no subsystems; reactions are grouped by the KEGG pathway of their KEGG reaction, so a group may be only a fragment of its pathway. Arrows are two-way because the pipeline did not curate directions.

reaction | equation | compartment | EC | gene rule | PMID
Glutathione: 15-HPETE oxidoreductase | 15(S)-HPETE(1-) + 2 glutathione <=> glutathione disulfide(2-) + H2O + 15(S)-HETE(1-) | intracellular | 1.11.1.9 | TPHA0J02050 | -
Glutathione: 5-HPETE oxidoreductase | 2 glutathione + 5(S)-HPTE <=> glutathione disulfide(2-) + H2O + 5-hydroxy-6E,8Z,11Z,14Z-icosatetraenoate | intracellular | 1.11.1.9 | TPHA0J02050 | -
Phosphatidylcholine 2-acylhydrolase | arachidonate + 1-acylglycerophosphocholine <=> a 1,2-diacyl-sn-glycero-3-phosphocholine + H2O | intracellular | 3.1.1.4 | TPHA0G00420 or TPHA0H01400 | -
(7E,9E,11Z,14Z)-(5S,6S)-5,6-Epoxyicosa-7,9,11,14-tetraenoate hydrolase | H2O + leukotriene A4(1-) <=> leukotriene B4(1-) | intracellular | 3.3.2.6 | LAP2 | -
(5-Glutamyl)-peptide:amino-acid 5-glutamyltransferase | H(+) + an L-amino acid + leukotriene C4 <=> 5-L-glutamyl amino acid + leukotriene D4 | intracellular | 2.3.2.2 | ECM38 | -

Subsystem: Arachidonic acid metabolism